AGORA2 Bacillus cereus BAG2O 2: Others
Organism: Bacillus cereus BAG2O 2
3 reactions and 4 genes.

1. RE3351C
   5-Hydroxyisourate + H2O <-> (R)-Allantoin + CO2  (cytosol)
   MetaNetX MNXR74626

2. triphosphoribosyl-dephospho-CoA synthase
   ATP + Dephospho-CoA + H+ <-> Adenine + 2-(5-triphosphoribosyl)-3-dephospho-CoA  (cytosol)
   Genes: WP_000517536.1 or ICQ_RS18295 or ICQ_RS25305

3. Peptide-methionine thioredoxin-disulfide S-oxidoreductase
   H2O + Peptide-L-methionine + Oxidized thioredoxin <-> Peptide-L-methionine (R)-S-oxide + Reduced thioredoxin  (cytosol)
   Genes: ICQ_RS25900
   MetaNetX MNXR85179